ecModel_batch (SysBioChalmers/EnzymeConstrained_humanModels): Fatty acid biosynthesis
Organism: Homo sapiens
96 reactions and 13 genes.

1. (arm)
   H2O + palmitoyl-CoA -> pmet_HMR_0709  (peroxisome)
   Genes: ACOT7 or PPT1 or PPT2 or EGFL8

2. (No1)
   pmet_HMR_0709 [peroxisome] + 0.0075075 prot_O00154 [extracellular] -> CoA [peroxisome] + H+ [peroxisome] + palmitate [peroxisome]
   Genes: ACOT7

3. (No2)
   pmet_HMR_0709 [peroxisome] + 2.442e-05 prot_P50897 [extracellular] -> CoA [peroxisome] + H+ [peroxisome] + palmitate [peroxisome]
   Genes: PPT1

4. (No3)
   pmet_HMR_0709 [peroxisome] + 1.6734e-05 prot_Q9UMR5 [extracellular] -> CoA [peroxisome] + H+ [peroxisome] + palmitate [peroxisome]
   Genes: PPT2

5. (No1)
   dodecanoyl-[ACP] [cytosol] + H2O [cytosol] + 6.6138e-11 prot_P49327 [extracellular] -> [ACP] [cytosol] + H+ [cytosol] + lauric acid [cytosol]
   Genes: FASN

6. (No1)
   [ACP] [cytosol] + acetyl-CoA [cytosol] + 0.00010288 prot_P49327 [extracellular] -> acetyl-[ACP] [cytosol] + CoA [cytosol]
   Genes: FASN

7. Acyl-[Acyl-Carrier-Protein]:Malonyl-[Acyl-Carrier-Protein] C-Acyltransferase (Decarboxylating) Fatty Acid Biosynthesis (No1)
   acetyl-[ACP] [cytosol] + H+ [cytosol] + malonyl-[ACP] [cytosol] + 6.6138e-11 prot_P49327 [extracellular] -> [ACP] [cytosol] + acetoacetyl-[ACP] [cytosol] + CO2 [cytosol]
   Genes: FASN

8. (arm)
   [ACP] + malonyl-CoA -> pmet_HMR_2151  (cytosol)
   Genes: MCAT or FASN

9. (No1)
   pmet_HMR_2151 [cytosol] + 2.7778e-06 prot_Q8IVS2 [extracellular] -> CoA [cytosol] + malonyl-[ACP] [cytosol]
   Genes: MCAT

10. Dodecanoyl-[Acyl-Carrier-Protein]:Malonyl-[Acyl-Carrier-Protein] C-Acyltransferase (Decarboxylating) Fatty Acid Biosynthesis (No1)
   dodecanoyl-[ACP] [cytosol] + H+ [cytosol] + malonyl-[ACP] [cytosol] + 6.6138e-11 prot_P49327 [extracellular] -> [ACP] [cytosol] + 3-oxotetradecanoyl-[ACP] [cytosol] + CO2 [cytosol]
   Genes: FASN

11. Butyryl-[Acyl-Carrier Protein]:Malonyl-[Acyl-Carrier-Protein] C-Acyltransferase (Decarboxylating) Fatty Acid Biosynthesis (No1)
   butyryl-[ACP] [cytosol] + H+ [cytosol] + malonyl-[ACP] [cytosol] + 6.6138e-11 prot_P49327 [extracellular] -> [ACP] [cytosol] + 3-oxohexanoyl-[ACP] [cytosol] + CO2 [cytosol]
   Genes: FASN

12. Hexanoyl-[Acyl-Carrier Protein]:Malonyl-[Acyl-Carrier-Protein] C-Acyltransferase (Decarboxylating) Fatty Acid Biosynthesis (No1)
   H+ [cytosol] + hexanoyl-[ACP] [cytosol] + malonyl-[ACP] [cytosol] + 6.6138e-11 prot_P49327 [extracellular] -> [ACP] [cytosol] + 3-oxooctanoyl-[ACP] [cytosol] + CO2 [cytosol]
   Genes: FASN

13. Octanoyl-[Acyl-Carrier Protein]:Malonyl-[Acyl-Carrier-Protein] C-Acyltransferase (Decarboxylating) Fatty Acid Biosynthesis (No1)
   H+ [cytosol] + malonyl-[ACP] [cytosol] + octanoyl-[ACP] [cytosol] + 6.6138e-11 prot_P49327 [extracellular] -> [ACP] [cytosol] + 3-oxodecanoyl-[ACP] [cytosol] + CO2 [cytosol]
   Genes: FASN

14. Decanoyl-[Acyl-Carrier Protein]:Malonyl-[Acyl-Carrier-Protein] C-Acyltransferase (Decarboxylating) Fatty Acid Biosynthesis (No1)
   decanoyl-[ACP] [cytosol] + H+ [cytosol] + malonyl-[ACP] [cytosol] + 6.6138e-11 prot_P49327 [extracellular] -> [ACP] [cytosol] + 3-oxododecanoyl-[ACP] [cytosol] + CO2 [cytosol]
   Genes: FASN

15. Tetradecanoyl-[Acyl-Carrier Protein]:Malonyl-[Acyl-Carrier-Protein] C-Acyltransferase (Decarboxylating) Fatty Acid Biosynthesis (No1)
   H+ [cytosol] + malonyl-[ACP] [cytosol] + tetradecanoyl-[ACP] [cytosol] + 6.6138e-11 prot_P49327 [extracellular] -> [ACP] [cytosol] + 3-oxohexadecanoyl-[ACP] [cytosol] + CO2 [cytosol]
   Genes: FASN

16. 3-Oxoacyl-Acp Synthase, Mitochondrial Polyunsaturated Fatty Acid Biosynthesis (No1)
   H+ [cytosol] + hexadecanoyl-[ACP] [cytosol] + malonyl-[ACP] [cytosol] + 5.0413e-07 prot_Q9NWU1 [extracellular] -> [ACP] [cytosol] + CO2 [cytosol] + 3-Oxostearoyl-ACP [cytosol]
   Genes: OXSM

17. Fatty Acid Synthase Polyunsaturated Fatty Acid Biosynthesis (No1)
   H+ [cytosol] + NADPH [cytosol] + 3-Oxostearoyl-ACP [cytosol] + 8.0585e-07 prot_P49327 [extracellular] -> NADP+ [cytosol] + 3-Hydroxystearoyl-ACP [cytosol]
   Genes: FASN

18. Fatty Acid Synthase Polyunsaturated Fatty Acid Biosynthesis (No1)
   3-Hydroxystearoyl-ACP [cytosol] + 6.6138e-11 prot_P49327 [extracellular] -> H2O [cytosol] + (2E)-Octadecenoyl-ACP [cytosol]
   Genes: FASN

19. Fatty Acid Synthase Polyunsaturated Fatty Acid Biosynthesis (No1)
   H+ [cytosol] + NADPH [cytosol] + (2E)-Octadecenoyl-ACP [cytosol] + 8.0585e-07 prot_P49327 [extracellular] -> NADP+ [cytosol] + Stearoyl-ACP [cytosol]
   Genes: FASN

20. (No2)
   0.00010288 prot_P49327 [extracellular] + pmet_HMR_2151 [cytosol] -> CoA [cytosol] + malonyl-[ACP] [cytosol]
   Genes: FASN

21. (No1)
   H2O [cytosol] + tetradecanoyl-[ACP] [cytosol] + 6.6138e-11 prot_P49327 [extracellular] -> [ACP] [cytosol] + H+ [cytosol] + myristic acid [cytosol]
   Genes: FASN

22. (No1)
   H2O [cytosol] + hexadecanoyl-[ACP] [cytosol] + 6.6138e-11 prot_P49327 [extracellular] -> [ACP] [cytosol] + H+ [cytosol] + palmitate [cytosol]
   Genes: FASN

23. (No1)
   H2O [cytosol] + tridecanoyl-[ACP] [cytosol] + 6.6138e-11 prot_P49327 [extracellular] -> [ACP] [cytosol] + tridecylic acid [cytosol]
   Genes: FASN

24. (No1)
   H2O [cytosol] + pentadecanoyl-[ACP] [cytosol] + 6.6138e-11 prot_P49327 [extracellular] -> [ACP] [cytosol] + pentadecylic acid [cytosol]
   Genes: FASN

25. (No1)
   H2O [cytosol] + heptadecanoyl-[ACP] [cytosol] + 6.6138e-11 prot_P49327 [extracellular] -> [ACP] [cytosol] + margaric acid [cytosol]
   Genes: FASN

26. Palmitoyl Coenzyme A Desaturase (N-C16:0CoA -> N-C16:1CoA) (No1)
   H+ [cytosol] + NADH [cytosol] + O2 [cytosol] + palmitoyl-CoA [cytosol] + 0.00079365 prot_O00767 [extracellular] -> 2 H2O [cytosol] + NAD+ [cytosol] + palmitoleoyl-CoA [cytosol]
   Genes: SCD

27. RE3241C (arm)
   H+ + malonyl-CoA + palmitoleoyl-CoA -> pmet_RE3241C  (cytosol)
   Genes: ELOVL5 or ELOVL6

28. RE3241C (No1)
   0.00010288 prot_Q9NYP7 [extracellular] + pmet_RE3241C [cytosol] -> CO2 [cytosol] + CoA [cytosol] + 3-Oxo-Cis-9-Octadecenoyl Coenzyme A [cytosol]
   Genes: ELOVL5

29. RE3241C (No2)
   0.00010288 prot_Q9H5J4 [extracellular] + pmet_RE3241C [cytosol] -> CO2 [cytosol] + CoA [cytosol] + 3-Oxo-Cis-9-Octadecenoyl Coenzyme A [cytosol]
   Genes: ELOVL6

30. Fatty Acyl Coenzyme A Desaturase (N-C18:2CoA -> N-C18:3CoA) (No1)
   H+ [cytosol] + linolenoyl-CoA [cytosol] + NADH [cytosol] + O2 [cytosol] + 0.0073409 prot_O95864 [extracellular] -> (6Z,9Z,12Z,15Z)-octadecatetraenoyl-CoA [cytosol] + 2 H2O [cytosol] + NAD+ [cytosol]
   Genes: FADS2

31. Fatty-Acyl Coenzyme A Elongation (N-C20:4CoA) (arm)
   (6Z,9Z,12Z,15Z)-octadecatetraenoyl-CoA + 5 H+ + malonyl-CoA + 4 NADPH + O2 -> pmet_FAEL184  (cytosol)
   Genes: ELOVL5 or ELOVL6

32. Fatty-Acyl Coenzyme A Elongation (N-C20:4CoA) (No1)
   0.00010288 prot_Q9NYP7 [extracellular] + pmet_FAEL184 [cytosol] -> (8Z,11Z,14Z,17Z)-eicosatetraenoyl-CoA [cytosol] + CO2 [cytosol] + CoA [cytosol] + 3 H2O [cytosol] + 4 NADP+ [cytosol]
   Genes: ELOVL5

33. Fatty Acyl Coenzyme A Desaturase (N-C20:4CoA -> N-C20:5CoA) (No1)
   (8Z,11Z,14Z,17Z)-eicosatetraenoyl-CoA [cytosol] + H+ [cytosol] + NADH [cytosol] + O2 [cytosol] + 0.00079365 prot_O60427 [extracellular] -> (5Z,8Z,11Z,14Z,17Z)-eicosapentaenoyl-CoA [cytosol] + 2 H2O [cytosol] + NAD+ [cytosol]
   Genes: FADS1

34. Fatty-Acyl Coenzyme A Elongation (N-C20:5CoA) (arm)
   (5Z,8Z,11Z,14Z,17Z)-eicosapentaenoyl-CoA + 5 H+ + malonyl-CoA + 4 NADPH + O2 -> pmet_FAEL205  (cytosol)
   Genes: ELOVL5 or ELOVL6

35. Fatty-Acyl Coenzyme A Elongation (N-C20:5CoA) (No1)
   0.00010288 prot_Q9NYP7 [extracellular] + pmet_FAEL205 [cytosol] -> (7Z,10Z,13Z,16Z,19Z)-docosapentaenoyl-CoA [cytosol] + CO2 [cytosol] + CoA [cytosol] + 3 H2O [cytosol] + 4 NADP+ [cytosol]
   Genes: ELOVL5

36. Fatty-Acyl Coenzyme A Elongation (N-C20:5CoA) (No2)
   0.00010288 prot_Q9H5J4 [extracellular] + pmet_FAEL205 [cytosol] -> (7Z,10Z,13Z,16Z,19Z)-docosapentaenoyl-CoA [cytosol] + CO2 [cytosol] + CoA [cytosol] + 3 H2O [cytosol] + 4 NADP+ [cytosol]
   Genes: ELOVL6

37. Fatty-Acyl Coenzyme A Elongation (N-C20:4CoA) (No2)
   0.00010288 prot_Q9H5J4 [extracellular] + pmet_FAEL184 [cytosol] -> (8Z,11Z,14Z,17Z)-eicosatetraenoyl-CoA [cytosol] + CO2 [cytosol] + CoA [cytosol] + 3 H2O [cytosol] + 4 NADP+ [cytosol]
   Genes: ELOVL6

38. Stearoyl Coenzyme A Desaturase (N-C18:0CoA -> N-C18:1CoA) (No1)
   H+ [cytosol] + NADH [cytosol] + O2 [cytosol] + stearoyl-CoA [cytosol] + 0.00079365 prot_O00767 [extracellular] -> 2 H2O [cytosol] + NAD+ [cytosol] + oleoyl-CoA [cytosol]
   Genes: SCD

39. Fatty Acyl Coenzyme A Desaturase (N-C18:1CoA -> N-C18:2CoA) (No1)
   H+ [cytosol] + NADH [cytosol] + O2 [cytosol] + oleoyl-CoA [cytosol] + 0.0073409 prot_O95864 [extracellular] -> (6Z,9Z)-octadecadienoyl-CoA [cytosol] + 2 H2O [cytosol] + NAD+ [cytosol]
   Genes: FADS2

40. Stearoyl Coenzyme A Desaturase (N-C18:0CoA -> N-C18:1CoA) (No1)
   H+ [cytosol] + NADH [cytosol] + O2 [cytosol] + stearoyl-CoA [cytosol] + 0.00079365 prot_O00767 [extracellular] -> 2 H2O [cytosol] + NAD+ [cytosol] + 11-Octadecenoyl Coenzyme A [cytosol]
   Genes: SCD

41. Fatty Acyl Coenzyme A Desaturase (N-C18:1CoA -> N-C18:2CoA) (No1)
   H+ [cytosol] + NADH [cytosol] + O2 [cytosol] + 11-Octadecenoyl Coenzyme A [cytosol] + 0.0073409 prot_O95864 [extracellular] -> (6Z,9Z)-octadecadienoyl-CoA [cytosol] + 2 H2O [cytosol] + NAD+ [cytosol]
   Genes: FADS2

42. Stearoyl Coenzyme A Desaturase (N-C18:0CoA -> N-C18:1CoA) (No1)
   H+ [cytosol] + NADH [cytosol] + O2 [cytosol] + stearoyl-CoA [cytosol] + 0.00079365 prot_O00767 [extracellular] -> (2E)-octadecenoyl-CoA [cytosol] + 2 H2O [cytosol] + NAD+ [cytosol]
   Genes: SCD

43. Fatty Acyl Coenzyme A Desaturase (N-C18:1CoA -> N-C18:2CoA) (No1)
   (2E)-octadecenoyl-CoA [cytosol] + H+ [cytosol] + NADH [cytosol] + O2 [cytosol] + 0.0073409 prot_O95864 [extracellular] -> (6Z,9Z)-octadecadienoyl-CoA [cytosol] + 2 H2O [cytosol] + NAD+ [cytosol]
   Genes: FADS2

44. Fatty Acyl Coenzyme A Desaturase (N-C18:2CoA -> N-C18:3CoA) (arm)
   H+ + linoleoyl-CoA + NADH + O2 -> pmet_DESAT18_9  (cytosol)
   Genes: FADS2 or FADS1

45. Fatty Acyl Coenzyme A Desaturase (N-C18:2CoA -> N-C18:3CoA) (No1)
   0.0073409 prot_O95864 [extracellular] + pmet_DESAT18_9 [cytosol] -> gamma-linolenoyl-CoA [cytosol] + 2 H2O [cytosol] + NAD+ [cytosol]
   Genes: FADS2

46. Fatty-Acyl Coenzyme A Elongation (N-C18:3CoA) (arm)
   gamma-linolenoyl-CoA + 5 H+ + malonyl-CoA + 4 NADPH + O2 -> pmet_FAEL183  (cytosol)
   Genes: ELOVL5 or ELOVL6

47. Fatty-Acyl Coenzyme A Elongation (N-C18:3CoA) (No1)
   0.00010288 prot_Q9NYP7 [extracellular] + pmet_FAEL183 [cytosol] -> CO2 [cytosol] + CoA [cytosol] + dihomo-gamma-linolenoyl-CoA [cytosol] + 3 H2O [cytosol] + 4 NADP+ [cytosol]
   Genes: ELOVL5

48. Fatty Acyl Coenzyme A Desaturase (N-C20:3CoA -> N-C20:4CoA) (No1)
   dihomo-gamma-linolenoyl-CoA [cytosol] + H+ [cytosol] + NADH [cytosol] + O2 [cytosol] + 0.00079365 prot_O60427 [extracellular] -> arachidonyl-CoA [cytosol] + 2 H2O [cytosol] + NAD+ [cytosol]
   Genes: FADS1

49. Fatty-Acyl Coenzyme A Elongation (N-C20:4CoA) (arm)
   arachidonyl-CoA + 5 H+ + malonyl-CoA + 4 NADPH + O2 -> pmet_FAEL204  (cytosol)
   Genes: ELOVL5 or ELOVL6

50. Fatty-Acyl Coenzyme A Elongation (N-C20:4CoA) (No1)
   0.00010288 prot_Q9NYP7 [extracellular] + pmet_FAEL204 [cytosol] -> (7Z,10Z,13Z,16Z)-docosatetraenoyl-CoA [cytosol] + CO2 [cytosol] + CoA [cytosol] + 3 H2O [cytosol] + 4 NADP+ [cytosol]
   Genes: ELOVL5

51. Fatty-Acyl Coenzyme A Elongation (N-C20:4CoA) (No2)
   0.00010288 prot_Q9H5J4 [extracellular] + pmet_FAEL204 [cytosol] -> (7Z,10Z,13Z,16Z)-docosatetraenoyl-CoA [cytosol] + CO2 [cytosol] + CoA [cytosol] + 3 H2O [cytosol] + 4 NADP+ [cytosol]
   Genes: ELOVL6

52. Fatty-Acyl Coenzyme A Elongation (N-C18:3CoA) (No2)
   0.00010288 prot_Q9H5J4 [extracellular] + pmet_FAEL183 [cytosol] -> CO2 [cytosol] + CoA [cytosol] + dihomo-gamma-linolenoyl-CoA [cytosol] + 3 H2O [cytosol] + 4 NADP+ [cytosol]
   Genes: ELOVL6

53. Fatty Acyl Coenzyme A Desaturase (N-C18:2CoA -> N-C18:3CoA) (No2)
   0.00079365 prot_O60427 [extracellular] + pmet_DESAT18_9 [cytosol] -> gamma-linolenoyl-CoA [cytosol] + 2 H2O [cytosol] + NAD+ [cytosol]
   Genes: FADS1

54. Fatty Acyl Coenzyme A Synthase (N-C8:0CoA), Lumped Reaction (No1)
   acetyl-CoA [cytosol] + 9 H+ [cytosol] + 3 malonyl-CoA [cytosol] + 6 NADPH [cytosol] + 0.00010288 prot_P49327 [extracellular] -> 3 CO2 [cytosol] + 3 CoA [cytosol] + 3 H2O [cytosol] + 6 NADP+ [cytosol] + octanoyl-CoA [cytosol]
   Genes: FASN

55. (3R)-3-Hydroxytetradecanoyl-[Acyl-Carrier-Protein]:NADP+ Oxidoreductase Fatty Acid Biosynthesis (No1)
   HMA [cytosol] + NADP+ [cytosol] + 6.6138e-11 prot_P49327 [extracellular] -> 3-oxotetradecanoyl-[ACP] [cytosol] + NADPH [cytosol]
   Genes: FASN

56. RE3241R (arm)
   H+ + malonyl-CoA + palmitoleoyl-CoA -> pmet_RE3241R  (endoplasmic reticulum)
   Genes: ELOVL5 or ELOVL1 or ELOVL6

57. RE3241R (No1)
   0.00010288 prot_Q9NYP7 [extracellular] + pmet_RE3241R [endoplasmic reticulum] -> CO2 [endoplasmic reticulum] + CoA [endoplasmic reticulum] + 3-Oxo-Cis-9-Octadecenoyl Coenzyme A [endoplasmic reticulum]
   Genes: ELOVL5

58. RE3242R (No1)
   H+ [endoplasmic reticulum] + NADPH [endoplasmic reticulum] + 3-Oxo-Cis-9-Octadecenoyl Coenzyme A [endoplasmic reticulum] + 3.8052e-06 prot_Q9BW60 [extracellular] -> NADP+ [endoplasmic reticulum] + 3(S)-Hydroxy-Cis-9-Octadecenoyl Coenzyme A [endoplasmic reticulum]
   Genes: ELOVL1

59. RE3243R (No1)
   3(S)-Hydroxy-Cis-9-Octadecenoyl Coenzyme A [endoplasmic reticulum] + 1.4172e-07 prot_Q9BW60 [extracellular] -> H2O [endoplasmic reticulum] + Trans,Cis-2,9-Octadecadienoyl Coenzyme A [endoplasmic reticulum]
   Genes: ELOVL1

60. RE3244R (No1)
   H+ [endoplasmic reticulum] + NADPH [endoplasmic reticulum] + Trans,Cis-2,9-Octadecadienoyl Coenzyme A [endoplasmic reticulum] + 3.8052e-06 prot_Q9BW60 [extracellular] -> NADP+ [endoplasmic reticulum] + oleoyl-CoA [endoplasmic reticulum]
   Genes: ELOVL1

61. RE3224R (arm)
   H+ + malonyl-CoA + oleoyl-CoA -> pmet_RE3224R  (endoplasmic reticulum)
   Genes: ELOVL5 or ELOVL1 or ELOVL6

62. RE3224R (No1)
   0.00010288 prot_Q9NYP7 [extracellular] + pmet_RE3224R [endoplasmic reticulum] -> CO2 [endoplasmic reticulum] + CoA [endoplasmic reticulum] + 3-oxo-11-cis-eicosenoyl-CoA [endoplasmic reticulum]
   Genes: ELOVL5

63. RE3227R (No1)
   H+ [endoplasmic reticulum] + NADPH [endoplasmic reticulum] + 3-oxo-11-cis-eicosenoyl-CoA [endoplasmic reticulum] + 3.8052e-06 prot_Q9BW60 [extracellular] -> NADP+ [endoplasmic reticulum] + 3(S)-hydroxy-11-cis-eicosenoyl-CoA [endoplasmic reticulum]
   Genes: ELOVL1

64. RE3228R (No1)
   3(S)-hydroxy-11-cis-eicosenoyl-CoA [endoplasmic reticulum] + 1.4172e-07 prot_Q9BW60 [extracellular] -> H2O [endoplasmic reticulum] + trans,cis-2,11-eicosadienoyl-CoA [endoplasmic reticulum]
   Genes: ELOVL1

65. RE3229R (No1)
   H+ [endoplasmic reticulum] + NADPH [endoplasmic reticulum] + trans,cis-2,11-eicosadienoyl-CoA [endoplasmic reticulum] + 3.8052e-06 prot_Q9BW60 [extracellular] -> (11Z)-eicosenoyl-CoA [endoplasmic reticulum] + NADP+ [endoplasmic reticulum]
   Genes: ELOVL1

66. RE3225R (arm)
   (11Z)-eicosenoyl-CoA + H+ + malonyl-CoA -> pmet_RE3225R  (endoplasmic reticulum)
   Genes: ELOVL5 or ELOVL1 or ELOVL6

67. RE3225R (No1)
   0.00010288 prot_Q9NYP7 [extracellular] + pmet_RE3225R [endoplasmic reticulum] -> CO2 [endoplasmic reticulum] + CoA [endoplasmic reticulum] + 3-oxo-13cis-docosenoyl-CoA [endoplasmic reticulum]
   Genes: ELOVL5

68. RE3230R (No1)
   H+ [endoplasmic reticulum] + NADPH [endoplasmic reticulum] + 3-oxo-13cis-docosenoyl-CoA [endoplasmic reticulum] + 3.8052e-06 prot_Q9BW60 [extracellular] -> NADP+ [endoplasmic reticulum] + 3(S)-hydroxy-13-cis-docosenoyl-CoA [endoplasmic reticulum]
   Genes: ELOVL1

69. RE3231R (No1)
   3(S)-hydroxy-13-cis-docosenoyl-CoA [endoplasmic reticulum] + 1.4172e-07 prot_Q9BW60 [extracellular] -> H2O [endoplasmic reticulum] + trans,cis-2,13-docosadienoyl-CoA [endoplasmic reticulum]
   Genes: ELOVL1

70. RE3232R (No1)
   H+ [endoplasmic reticulum] + NADPH [endoplasmic reticulum] + trans,cis-2,13-docosadienoyl-CoA [endoplasmic reticulum] + 3.8052e-06 prot_Q9BW60 [extracellular] -> (13Z)-docosenoyl-CoA [endoplasmic reticulum] + NADP+ [endoplasmic reticulum]
   Genes: ELOVL1

71. RE3226R (arm)
   (13Z)-docosenoyl-CoA + H+ + malonyl-CoA -> pmet_RE3226R  (endoplasmic reticulum)
   Genes: ELOVL5 or ELOVL1 or ELOVL6

72. RE3226R (No1)
   0.00010288 prot_Q9NYP7 [extracellular] + pmet_RE3226R [endoplasmic reticulum] -> CO2 [endoplasmic reticulum] + CoA [endoplasmic reticulum] + 3-oxo-cis-15-tetracosaenoyl-CoA [endoplasmic reticulum]
   Genes: ELOVL5

73. RE3234R (No1)
   H+ [endoplasmic reticulum] + NADPH [endoplasmic reticulum] + 3-oxo-cis-15-tetracosaenoyl-CoA [endoplasmic reticulum] + 3.8052e-06 prot_Q9BW60 [extracellular] -> NADP+ [endoplasmic reticulum] + 3(S)-hydroxy-cis-15-tetracosaenoyl-CoA [endoplasmic reticulum]
   Genes: ELOVL1

74. RE3235R (No1)
   3(S)-hydroxy-cis-15-tetracosaenoyl-CoA [endoplasmic reticulum] + 1.4172e-07 prot_Q9BW60 [extracellular] -> H2O [endoplasmic reticulum] + trans,cis-2,15-tetracosadienoyl-CoA [endoplasmic reticulum]
   Genes: ELOVL1

75. RE3236R (No1)
   H+ [endoplasmic reticulum] + NADPH [endoplasmic reticulum] + trans,cis-2,15-tetracosadienoyl-CoA [endoplasmic reticulum] + 3.8052e-06 prot_Q9BW60 [extracellular] -> (15Z)-tetracosenoyl-CoA [endoplasmic reticulum] + NADP+ [endoplasmic reticulum]
   Genes: ELOVL1

76. RE3236R (reversible) (No1)
   (15Z)-tetracosenoyl-CoA [endoplasmic reticulum] + NADP+ [endoplasmic reticulum] + 1.4172e-07 prot_Q9BW60 [extracellular] -> H+ [endoplasmic reticulum] + NADPH [endoplasmic reticulum] + trans,cis-2,15-tetracosadienoyl-CoA [endoplasmic reticulum]
   Genes: ELOVL1

77. RE3235R (reversible) (No1)
   H2O [endoplasmic reticulum] + trans,cis-2,15-tetracosadienoyl-CoA [endoplasmic reticulum] + 1.4172e-07 prot_Q9BW60 [extracellular] -> 3(S)-hydroxy-cis-15-tetracosaenoyl-CoA [endoplasmic reticulum]
   Genes: ELOVL1

78. RE3234R (reversible) (No1)
   NADP+ [endoplasmic reticulum] + 3(S)-hydroxy-cis-15-tetracosaenoyl-CoA [endoplasmic reticulum] + 1.4172e-07 prot_Q9BW60 [extracellular] -> H+ [endoplasmic reticulum] + NADPH [endoplasmic reticulum] + 3-oxo-cis-15-tetracosaenoyl-CoA [endoplasmic reticulum]
   Genes: ELOVL1

79. RE3226R (No2)
   0.00010288 prot_Q9BW60 [extracellular] + pmet_RE3226R [endoplasmic reticulum] -> CO2 [endoplasmic reticulum] + CoA [endoplasmic reticulum] + 3-oxo-cis-15-tetracosaenoyl-CoA [endoplasmic reticulum]
   Genes: ELOVL1

80. RE3226R (No3)
   0.00010288 prot_Q9H5J4 [extracellular] + pmet_RE3226R [endoplasmic reticulum] -> CO2 [endoplasmic reticulum] + CoA [endoplasmic reticulum] + 3-oxo-cis-15-tetracosaenoyl-CoA [endoplasmic reticulum]
   Genes: ELOVL6

81. RE3232R (reversible) (No1)
   (13Z)-docosenoyl-CoA [endoplasmic reticulum] + NADP+ [endoplasmic reticulum] + 1.4172e-07 prot_Q9BW60 [extracellular] -> H+ [endoplasmic reticulum] + NADPH [endoplasmic reticulum] + trans,cis-2,13-docosadienoyl-CoA [endoplasmic reticulum]
   Genes: ELOVL1

82. RE3231R (reversible) (No1)
   H2O [endoplasmic reticulum] + trans,cis-2,13-docosadienoyl-CoA [endoplasmic reticulum] + 1.4172e-07 prot_Q9BW60 [extracellular] -> 3(S)-hydroxy-13-cis-docosenoyl-CoA [endoplasmic reticulum]
   Genes: ELOVL1

83. RE3230R (reversible) (No1)
   NADP+ [endoplasmic reticulum] + 3(S)-hydroxy-13-cis-docosenoyl-CoA [endoplasmic reticulum] + 1.4172e-07 prot_Q9BW60 [extracellular] -> H+ [endoplasmic reticulum] + NADPH [endoplasmic reticulum] + 3-oxo-13cis-docosenoyl-CoA [endoplasmic reticulum]
   Genes: ELOVL1

84. RE3225R (No2)
   0.00010288 prot_Q9BW60 [extracellular] + pmet_RE3225R [endoplasmic reticulum] -> CO2 [endoplasmic reticulum] + CoA [endoplasmic reticulum] + 3-oxo-13cis-docosenoyl-CoA [endoplasmic reticulum]
   Genes: ELOVL1

85. RE3225R (No3)
   0.00010288 prot_Q9H5J4 [extracellular] + pmet_RE3225R [endoplasmic reticulum] -> CO2 [endoplasmic reticulum] + CoA [endoplasmic reticulum] + 3-oxo-13cis-docosenoyl-CoA [endoplasmic reticulum]
   Genes: ELOVL6

86. RE3229R (reversible) (No1)
   (11Z)-eicosenoyl-CoA [endoplasmic reticulum] + NADP+ [endoplasmic reticulum] + 1.4172e-07 prot_Q9BW60 [extracellular] -> H+ [endoplasmic reticulum] + NADPH [endoplasmic reticulum] + trans,cis-2,11-eicosadienoyl-CoA [endoplasmic reticulum]
   Genes: ELOVL1

87. RE3228R (reversible) (No1)
   H2O [endoplasmic reticulum] + trans,cis-2,11-eicosadienoyl-CoA [endoplasmic reticulum] + 1.4172e-07 prot_Q9BW60 [extracellular] -> 3(S)-hydroxy-11-cis-eicosenoyl-CoA [endoplasmic reticulum]
   Genes: ELOVL1

88. RE3227R (reversible) (No1)
   NADP+ [endoplasmic reticulum] + 3(S)-hydroxy-11-cis-eicosenoyl-CoA [endoplasmic reticulum] + 1.4172e-07 prot_Q9BW60 [extracellular] -> H+ [endoplasmic reticulum] + NADPH [endoplasmic reticulum] + 3-oxo-11-cis-eicosenoyl-CoA [endoplasmic reticulum]
   Genes: ELOVL1

89. RE3224R (No2)
   0.00010288 prot_Q9BW60 [extracellular] + pmet_RE3224R [endoplasmic reticulum] -> CO2 [endoplasmic reticulum] + CoA [endoplasmic reticulum] + 3-oxo-11-cis-eicosenoyl-CoA [endoplasmic reticulum]
   Genes: ELOVL1

90. RE3224R (No3)
   0.00010288 prot_Q9H5J4 [extracellular] + pmet_RE3224R [endoplasmic reticulum] -> CO2 [endoplasmic reticulum] + CoA [endoplasmic reticulum] + 3-oxo-11-cis-eicosenoyl-CoA [endoplasmic reticulum]
   Genes: ELOVL6

91. RE3244R (reversible) (No1)
   NADP+ [endoplasmic reticulum] + oleoyl-CoA [endoplasmic reticulum] + 0.0037037 prot_Q9BW60 [extracellular] -> H+ [endoplasmic reticulum] + NADPH [endoplasmic reticulum] + Trans,Cis-2,9-Octadecadienoyl Coenzyme A [endoplasmic reticulum]
   Genes: ELOVL1

92. RE3243R (reversible) (No1)
   H2O [endoplasmic reticulum] + Trans,Cis-2,9-Octadecadienoyl Coenzyme A [endoplasmic reticulum] + 1.4172e-07 prot_Q9BW60 [extracellular] -> 3(S)-Hydroxy-Cis-9-Octadecenoyl Coenzyme A [endoplasmic reticulum]
   Genes: ELOVL1

93. RE3242R (reversible) (No1)
   NADP+ [endoplasmic reticulum] + 3(S)-Hydroxy-Cis-9-Octadecenoyl Coenzyme A [endoplasmic reticulum] + 1.4172e-07 prot_Q9BW60 [extracellular] -> H+ [endoplasmic reticulum] + NADPH [endoplasmic reticulum] + 3-Oxo-Cis-9-Octadecenoyl Coenzyme A [endoplasmic reticulum]
   Genes: ELOVL1

94. RE3241R (No2)
   0.00010288 prot_Q9BW60 [extracellular] + pmet_RE3241R [endoplasmic reticulum] -> CO2 [endoplasmic reticulum] + CoA [endoplasmic reticulum] + 3-Oxo-Cis-9-Octadecenoyl Coenzyme A [endoplasmic reticulum]
   Genes: ELOVL1

95. RE3241R (No3)
   0.00010288 prot_Q9H5J4 [extracellular] + pmet_RE3241R [endoplasmic reticulum] -> CO2 [endoplasmic reticulum] + CoA [endoplasmic reticulum] + 3-Oxo-Cis-9-Octadecenoyl Coenzyme A [endoplasmic reticulum]
   Genes: ELOVL6

96. Desaturation of Myristic Acid to 9-Tetradecenoic Acid (No1)
   H+ [cytosol] + myristoyl-CoA [cytosol] + NADH [cytosol] + O2 [cytosol] + 0.0073409 prot_O95864 [extracellular] -> 2 H2O [cytosol] + NAD+ [cytosol] + Tetradecenoyl Coenzyme A (N-C14:1) [cytosol]
   Genes: FADS2